Organism: Homo sapiens
Category: Metabolic

Description:
A triglyceride (TG, triacylglycerol, TAG, or triacylglyceride) is an ester derived from glycerol and three fatty acids. Triglycerides are the main constituents of body fat in humans and other animals, as well as vegetable fat. They are also present in the blood to enable the bidirectional transference of adipose fat and blood glucose from the liver, and are a major component of human skin oils. (Wikipedia) De novo biosynthesis of triglycerides is also known as the phosphatidic acid pathway, and it is mainly associated with the liver and adipose tissue. All membrane-localized enzymes are coloured dark green in the image. First, dihydroxyacetone phosphate (or glycerone phosphate) from glycolysis is used by the cytosolic enzyme glycerol-3-phosphate dehydrogenase [NAD(+)] to synthesize sn-glycerol 3-phosphate. Second, the mitochondrial outer membrane enzyme glycerol-3-phosphate acyltransferase esterifies an acyl-group to the sn-1 position of sn-glycerol 3-phosphate to form 1-acyl-sn-glycerol 3-phosphate (lysophosphatidic acid or LPA). The next three steps are localized to the endoplasmic reticulum membrane. The enzyme 1-acyl-sn-glycerol-3-phosphate acyltransferase converts LPA into phosphatidic acid (1,2-diacyl-sn-glycerol 3-phosphate) by esterifying an acyl-group to the sn-2 position of the glycerol backbone. Next, magnesium-dependent phosphatidate phosphatase catalyzes the conversion of phosphatidic acid into diacylglycerol. Last, the enzyme diacylglycerol O-acyltransferase synthesizes triacylglycerol from diacylglycerol and a fatty acyl-CoA.

Proteins:
Glycerol-3-phosphate acyltransferase 1, mitochondrial (GPAM, Q9HCL2); Glycerol-3-phosphate dehydrogenase [NAD(+)], cytoplasmic (GPD1, P21695); 1-acyl-sn-glycerol-3-phosphate acyltransferase alpha (AGPAT1, Q99943); Diacylglycerol O-acyltransferase 1 (DGAT1, O75907); Phosphatidate phosphatase LPIN1 (LPIN1, Q14693)

Metabolites:
Anteisotridecanoyl-CoA; Coenzyme A; DG(10:0/17:0/0:0); Decanoyl-CoA; Dihydroxyacetone phosphate; Glycerol 3-phosphate; Heptadecanoyl-CoA; Hydrogen Ion; LPA(10:0/0:0); NAD; NADH; PA(10:0/17:0); Phosphate; TG(10:0/17:0/a-13:0); Water

Reactions:
1. NADH + Dihydroxyacetone phosphate + Hydrogen Ion => NAD + Glycerol 3-phosphate; catalyst: Glycerol-3-phosphate dehydrogenase [NAD(+)], cytoplasmic (GPD1)
2. Decanoyl-CoA + Glycerol 3-phosphate => Coenzyme A + LPA(10:0/0:0); catalyst: Glycerol-3-phosphate acyltransferase 1, mitochondrial (GPAM)
3. Heptadecanoyl-CoA + LPA(10:0/0:0) => Coenzyme A + PA(10:0/17:0); catalyst: 1-acyl-sn-glycerol-3-phosphate acyltransferase alpha (AGPAT1)
4. PA(10:0/17:0) + Water => DG(10:0/17:0/0:0) + Phosphate; catalyst: Phosphatidate phosphatase LPIN1 (LPIN1)
5. DG(10:0/17:0/0:0) + Anteisotridecanoyl-CoA => Coenzyme A + TG(10:0/17:0/a-13:0); catalyst: Diacylglycerol O-acyltransferase 1 (DGAT1)

Linked pathways:
Glycolysis via Dihydroxyacetone phosphate

References:
PMID 18238778, PMID 21873652, PMID 16214399, PMID 8944226, PMID 24549054, PMID 7772607, PMID 14702039, PMID 17974005

Pathway: De Novo Triacylglycerol Biosynthesis TG(10:0/17:0/a-13:0) (SMP0031803, PW032702)